One subsystem of AGORA2 Mycobacterium abscessus M159, a genome-scale metabolic model of Mycobacterium abscessus M159, version 2.01: 8 reactions and 13 genes.
Reactions are grouped by the subsystem they have in other AGORA2 strains.

1. Erythrose 4-phosphate dehydrogenase, EC 1.2.1.72
   D-Erythrose 4-phosphate + H2O + NAD+ <=> 4-Phospho-D-erythronate + 2 H+ + NADH  (cytoplasm)
   Genes: 1162285.3.1695.peg

2. Erythronate 4-phosphate (4per) dehydrogenase, EC 1.1.1.290
   4-Phospho-D-erythronate + NAD+ <=> H+ + NADH + 2-Oxo-3-hydroxy-4-phosphobutanoate  (cytoplasm)
   Genes: 1162285.3.1240_4.peg or 1162285.3.2721_4.peg or 1162285.3.4280_4.peg

3. O-Phospho-4-hydroxy-L-threonine:2-oxoglutarate aminotransferase, EC 2.6.1.52
   L-glutamate + 2-Oxo-3-hydroxy-4-phosphobutanoate <=> 2-Oxoglutarate + O-Phospho-4-hydroxy-L-threonine  (cytoplasm)
   Genes: 1162285.3.3037.peg

4. 4-Hydroxy-L-threonine synthase, EC 4.2.3.1
   H2O + O-Phospho-4-hydroxy-L-threonine => 4-Hydroxy-L-threonine + phosphate  (cytoplasm)
   Genes: UUI_RS0101655

5. Pyridoxine 5-Phosphate Oxidase, EC 1.4.3.5
   O2 + Pyridoxine 5-phosphate => Hydrogen peroxide + Pyridoxal 5-phosphate  (cytoplasm)
   Genes: 1162285.3.2313.peg or 1162285.3.3032.peg

6. pyridoxine 5-phosphate oxidase (anaerboic, EC 1.4.3.5
   NAD+ + Pyridoxine 5-phosphate => H+ + NADH + Pyridoxal 5-phosphate  (cytoplasm)

7. Pyridoxine biosynthesis glutamine amidotransferase, EC 2.4.2.-
   Glyceraldehyde 3-phosphate + L-glutamine + D-ribulose 5-phosphate(2-) => L-glutamate + 3 H2O + H+ + phosphate + Pyridoxal 5-phosphate  (cytoplasm)
   Genes: UUI_RS0109080 or UUI_RS0109090

8. Pyridoxamine 5-Phosphate Oxidase, EC 1.4.3.5
   H2O + O2 + Pyridoxamine 5-phosphate => Hydrogen peroxide + Ammonium + Pyridoxal 5-phosphate  (cytoplasm)
   Genes: UUI_RS0102985 or UUI_RS0111635 or UUI_RS0115255

Subsystem: Vitamin B6 metabolism